One subsystem of output_orthofinder_from_UTI89 (PaulineGHG/aucomana), a genome-scale metabolic model of an organism or community that the file does not name: 3 reactions and 2 genes.

1. adenosine deaminase
   H+ + H2O + 2'-deoxyadenosine -> ammonium + 2'-deoxyinosine  (cytosol)
   Genes: LF82_0033

2. purine nucleoside phosphorylase
   2'-deoxyinosine + phosphate <-> hypoxanthine + 2-deoxy-α-D-ribose 1-phosphate  (cytosol)
   Genes: LF82_0467

3. purine nucleoside phosphorylase
   2'-deoxyguanosine + phosphate <-> guanine + 2-deoxy-α-D-ribose 1-phosphate  (cytosol)
   Genes: LF82_0467

Subsystem: purine deoxyribonucleosides degradation II